iAM957_Regulated_two-cell_model (extrevaro/CYANICA): Transport (part 8 of 15)
Organism: an organism or community that the file does not name
3155 reactions.
The model file names no subsystems; reactions are grouped by the subsystem or pathway that their identifiers have in BiGG, VMH, KEGG or MetaCyc, so a group may be only a fragment of its pathway.

1433. Vegetative_SER_AL
   Vegetative_ser-L [cytosol] => Vegetative_pyr [cytosol] + Vegetative_nh4 [cytosol] + Vegetative_Av_0676

1434. Vegetative_SER_AL
   Vegetative_ser-L [cytosol] => Vegetative_pyr [cytosol] + Vegetative_nh4 [cytosol] + Vegetative_Av_2749

1435. Vegetative_HSERTA
   Vegetative_accoa [cytosol] + Vegetative_hom-L [cytosol] => Vegetative_coa [cytosol] + Vegetative_achms [cytosol] + Vegetative_Av_4076

1436. Vegetative_METACH
   Vegetative_h2s [cytosol] + Vegetative_achms [cytosol] => Vegetative_h [cytosol] + Vegetative_ac [cytosol] + Vegetative_hcys-L [cytosol] + Vegetative_Av_4077

1437. Vegetative_GUNCYC
   Vegetative_gtp [cytosol] => Vegetative_ppi [cytosol] + Vegetative_cgmp [cytosol] + Vegetative_Av_1972

1438. Vegetative_GUNCYC
   Vegetative_gtp [cytosol] => Vegetative_ppi [cytosol] + Vegetative_cgmp [cytosol] + Vegetative_Av_2239

1439. Vegetative_GUNCYC
   Vegetative_gtp [cytosol] => Vegetative_ppi [cytosol] + Vegetative_cgmp [cytosol] + Vegetative_Av_3735

1440. Vegetative_GUNCYC
   Vegetative_gtp [cytosol] => Vegetative_ppi [cytosol] + Vegetative_cgmp [cytosol] + Vegetative_Av_4645

1441. Vegetative_GUNCYC
   Vegetative_gtp [cytosol] => Vegetative_ppi [cytosol] + Vegetative_cgmp [cytosol] + Vegetative_Av_4698

1442. Vegetative_DHAD2
   Vegetative_23dhmp [cytosol] => Vegetative_h2o [cytosol] + Vegetative_3mop [cytosol] + Vegetative_Av_B0062

1443. Vegetative_DABDC
   Vegetative_24dab [cytosol] => Vegetative_co2 [cytosol] + Vegetative_13dampp [cytosol] + Vegetative_Av_2838

1444. Vegetative_3HAD60
   Vegetative_3hhexACP [cytosol] => Vegetative_h2o [cytosol] + Vegetative_thex2eACP [cytosol] + Vegetative_Av_0096

1445. Vegetative_FE3tex_b
   Vegetative_fe3 [periplasm] => Vegetative_fe3 [extracellular space]

1446. Vegetative_FE3tex_f
   Vegetative_fe3 [extracellular space] => Vegetative_fe3 [periplasm]

1447. Vegetative_TDPDRE
   Vegetative_dtdp4d6dg [cytosol] => Vegetative_dtdp4d6dm [cytosol] + Vegetative_Av_3354

1448. Vegetative_DHAD1
   Vegetative_23dhmb [cytosol] => Vegetative_h2o [cytosol] + Vegetative_3mob [cytosol] + Vegetative_Av_B0062

1449. Vegetative_GLYCtpp_f
   Vegetative_glyc [cytosol] => Vegetative_glyc [periplasm]

1450. Vegetative_GLYCtpp_b
   Vegetative_glyc [periplasm] => Vegetative_glyc [cytosol]

1451. Vegetative_GLYCtex_b
   Vegetative_glyc [periplasm] => Vegetative_glyc [extracellular space]

1452. Vegetative_GLYCtex_f
   Vegetative_glyc [extracellular space] => Vegetative_glyc [periplasm]

1453. Vegetative_GLCtex_b
   Vegetative_glc-D [periplasm] => Vegetative_glc-D [extracellular space]

1454. Vegetative_GLCtex_f
   Vegetative_glc-D [extracellular space] => Vegetative_glc-D [periplasm]

1455. Vegetative_MGDG160
   Vegetative_udpgal [cytosol] + Vegetative_12dgr160 [cytosol] => Vegetative_h [cytosol] + Vegetative_udp [cytosol] + Vegetative_mgdg160 [cytosol] + Vegetative_Av_0727

1456. Vegetative_DGDG160
   Vegetative_udpgal [cytosol] + Vegetative_mgdg160 [cytosol] => Vegetative_udp [cytosol] + Vegetative_dgdg160 [cytosol] + Vegetative_Av_0727

1457. Vegetative_MGDG161
   Vegetative_udpgal [cytosol] + Vegetative_12dgr161 [cytosol] => Vegetative_h [cytosol] + Vegetative_udp [cytosol] + Vegetative_mgdg161 [cytosol] + Vegetative_Av_0727

1458. Vegetative_DGDG161
   Vegetative_udpgal [cytosol] + Vegetative_mgdg161 [cytosol] => Vegetative_udp [cytosol] + Vegetative_dgdg161 [cytosol] + Vegetative_Av_0727

1459. Vegetative_MGDG180
   Vegetative_udpgal [cytosol] + Vegetative_12dgr180 [cytosol] => Vegetative_h [cytosol] + Vegetative_udp [cytosol] + Vegetative_mgdg180 [cytosol] + Vegetative_Av_0727

1460. Vegetative_DGDG180
   Vegetative_udpgal [cytosol] + Vegetative_mgdg180 [cytosol] => Vegetative_udp [cytosol] + Vegetative_dgdg180 [cytosol] + Vegetative_Av_0727

1461. Vegetative_MGDG181
   Vegetative_udpgal [cytosol] + Vegetative_12dgr181 [cytosol] => Vegetative_h [cytosol] + Vegetative_udp [cytosol] + Vegetative_mgdg181 [cytosol] + Vegetative_Av_0727

1462. Vegetative_DGDG181
   Vegetative_udpgal [cytosol] + Vegetative_mgdg181 [cytosol] => Vegetative_udp [cytosol] + Vegetative_dgdg181 [cytosol] + Vegetative_Av_0727

1463. Vegetative_MGDG182(9:12)
   Vegetative_udpgal [cytosol] + Vegetative_12dgr182:9:12 [cytosol] => Vegetative_h [cytosol] + Vegetative_udp [cytosol] + Vegetative_mgdg182:9:12 [cytosol] + Vegetative_Av_0727

1464. Vegetative_DGDG182(9:12)
   Vegetative_udpgal [cytosol] + Vegetative_mgdg182:9:12 [cytosol] => Vegetative_udp [cytosol] + Vegetative_dgdg182:9:12 [cytosol] + Vegetative_Av_0727

1465. Vegetative_MGDG183(9:12:15)
   Vegetative_udpgal [cytosol] + Vegetative_12dgr183:9:12:15 [cytosol] => Vegetative_h [cytosol] + Vegetative_udp [cytosol] + Vegetative_mgdg183:9:12:15 [cytosol] + Vegetative_Av_0727

1466. Vegetative_DGDG183(9:12:15)
   Vegetative_udpgal [cytosol] + Vegetative_mgdg183:9:12:15 [cytosol] => Vegetative_udp [cytosol] + Vegetative_dgdg183:9:12:15 [cytosol] + Vegetative_Av_0727

1467. Vegetative_PGMT_B_f
   Vegetative_g6p-B [cytosol] => Vegetative_g1p-B [cytosol] + Vegetative_Av_4630

1468. Vegetative_PGMT_B_b
   Vegetative_g1p-B [cytosol] => Vegetative_g6p-B [cytosol] + Vegetative_Av_4630

1469. Vegetative_MCPST
   Vegetative_so3 [cytosol] + Vegetative_mercppyr [cytosol] => Vegetative_pyr [cytosol] + Vegetative_tsul [cytosol] + Vegetative_Av_1779

1470. Vegetative_CYANST
   Vegetative_cyan [cytosol] + Vegetative_tsul [cytosol] => Vegetative_h [cytosol] + Vegetative_so3 [cytosol] + Vegetative_tcynt [cytosol] + Vegetative_Av_1779

1471. Vegetative_MCPST
   Vegetative_so3 [cytosol] + Vegetative_mercppyr [cytosol] => Vegetative_pyr [cytosol] + Vegetative_tsul [cytosol] + Vegetative_Av_4079

1472. Vegetative_CYANST
   Vegetative_cyan [cytosol] + Vegetative_tsul [cytosol] => Vegetative_h [cytosol] + Vegetative_so3 [cytosol] + Vegetative_tcynt [cytosol] + Vegetative_Av_4079

1473. Vegetative_MCPST
   Vegetative_so3 [cytosol] + Vegetative_mercppyr [cytosol] => Vegetative_pyr [cytosol] + Vegetative_tsul [cytosol] + Vegetative_Av_4507

1474. Vegetative_CYANST
   Vegetative_cyan [cytosol] + Vegetative_tsul [cytosol] => Vegetative_h [cytosol] + Vegetative_so3 [cytosol] + Vegetative_tcynt [cytosol] + Vegetative_Av_4507

1475. Vegetative_DB4PS
   Vegetative_ru5p-D [cytosol] => Vegetative_h [cytosol] + Vegetative_for [cytosol] + Vegetative_db4p [cytosol] + Vegetative_Av_3515

1476. Vegetative_RBFSa
   Vegetative_db4p [cytosol] + Vegetative_4r5au [cytosol] => Vegetative_pi [cytosol] + 2 Vegetative_h2o [cytosol] + Vegetative_dmlz [cytosol] + Vegetative_Av_1704

1477. Vegetative_RBFSb
   2 Vegetative_dmlz [cytosol] => Vegetative_4r5au [cytosol] + Vegetative_ribflv [cytosol] + Vegetative_Av_1416

1478. Vegetative_GLBRAN2
   Vegetative_glycogen [cytosol] => Vegetative_bglycogen [cytosol] + Vegetative_Av_0382

1479. Vegetative_GLBRAN2
   Vegetative_glycogen [cytosol] => Vegetative_bglycogen [cytosol] + Vegetative_Av_4616

1480. Vegetative_GLCS1
   Vegetative_adpglc [cytosol] => Vegetative_adp [cytosol] + Vegetative_h [cytosol] + Vegetative_glycogen [cytosol] + Vegetative_Av_4775

1481. Vegetative_DHORD_PQ9
   Vegetative_dhor-S [cytosol] + Vegetative_pq [cytosol] => Vegetative_orot [cytosol] + Vegetative_pqh2 [cytosol] + Vegetative_Av_1222

1482. Vegetative_UAG2E_f
   Vegetative_uacgam [cytosol] => Vegetative_uacmam [cytosol] + Vegetative_Av_0429

1483. Vegetative_UAG2E_b
   Vegetative_uacmam [cytosol] => Vegetative_uacgam [cytosol] + Vegetative_Av_0429

1484. Vegetative_ACtex_b
   Vegetative_ac [periplasm] => Vegetative_ac [extracellular space]

1485. Vegetative_ACtex_f
   Vegetative_ac [extracellular space] => Vegetative_ac [periplasm]

1486. Vegetative_FBA_f
   Vegetative_fdp [cytosol] => Vegetative_dhap [cytosol] + Vegetative_g3p [cytosol] + Vegetative_Av_1590

1487. Vegetative_FBA_f
   Vegetative_fdp [cytosol] => Vegetative_dhap [cytosol] + Vegetative_g3p [cytosol] + Vegetative_Av_2492

1488. Vegetative_THRA2i
   Vegetative_athr-L [cytosol] => Vegetative_acald [cytosol] + Vegetative_gly [cytosol] + Vegetative_Av_4955

1489. Vegetative_MTRI
   Vegetative_5mdr1p [cytosol] => Vegetative_5mdru1p [cytosol] + Vegetative_Av_3544

1490. Vegetative_EX_photon(e)_b
   => Vegetative_photon [extracellular space] + Photon uptake of two cells

1491. Vegetative_PHOtex_f
   Vegetative_photon [extracellular space] => Vegetative_photon [periplasm]

1492. Vegetative_PHOtex_b
   Vegetative_photon [periplasm] => Vegetative_photon [extracellular space]

1493. Vegetative_PHOtpp_f
   Vegetative_photon [periplasm] => Vegetative_photon [cytosol]

1494. Vegetative_PHOtpp_b
   Vegetative_photon [cytosol] => Vegetative_photon [periplasm]

1495. Vegetative_MALTtexi
   Vegetative_malt [extracellular space] => Vegetative_malt [periplasm]

1496. Heterocyst_EDA
   Heterocyst_2ddg6p [cytosol] => Heterocyst_g3p [cytosol] + Heterocyst_pyr [cytosol] + Heterocyst_Av_2448

1497. Heterocyst_FBA_b
   Heterocyst_dhap [cytosol] + Heterocyst_g3p [cytosol] => Heterocyst_fdp [cytosol] + Heterocyst_Av_1590

1498. Heterocyst_FBP
   Heterocyst_h2o [cytosol] + Heterocyst_fdp [cytosol] => Heterocyst_pi [cytosol] + Heterocyst_f6p [cytosol] + Heterocyst_Av_1680

1499. Heterocyst_PGI_b
   Heterocyst_f6p [cytosol] => Heterocyst_g6p [cytosol] + Heterocyst_Av_3708

1500. Heterocyst_PPGKr_b
   Heterocyst_g6p [cytosol] + Heterocyst_h2o [cytosol] => Heterocyst_glc-D [cytosol] + Heterocyst_pi [cytosol] + Heterocyst_Av_4014

1501. Heterocyst_HEX1
   Heterocyst_atp [cytosol] + Heterocyst_glc-D [cytosol] => Heterocyst_adp [cytosol] + Heterocyst_g6p [cytosol] + Heterocyst_h [cytosol] + Heterocyst_Av_0933

1502. Heterocyst_PGK_b
   Heterocyst_adp [cytosol] + Heterocyst_13dpg [cytosol] => Heterocyst_atp [cytosol] + Heterocyst_3pg [cytosol] + Heterocyst_Av_0772

1503. Heterocyst_PGK_f
   Heterocyst_atp [cytosol] + Heterocyst_3pg [cytosol] => Heterocyst_adp [cytosol] + Heterocyst_13dpg [cytosol] + Heterocyst_Av_0772

1504. Heterocyst_GAPDi(nadp)
   Heterocyst_h [cytosol] + Heterocyst_13dpg [cytosol] + Heterocyst_nadph [cytosol] => Heterocyst_pi [cytosol] + Heterocyst_g3p [cytosol] + Heterocyst_nadp [cytosol] + Heterocyst_Av_2318

1505. Heterocyst_FBA_b
   Heterocyst_dhap [cytosol] + Heterocyst_g3p [cytosol] => Heterocyst_fdp [cytosol] + Heterocyst_Av_2492

1506. Heterocyst_FBP
   Heterocyst_h2o [cytosol] + Heterocyst_fdp [cytosol] => Heterocyst_pi [cytosol] + Heterocyst_f6p [cytosol] + Heterocyst_Av_3697

1507. Heterocyst_PGI2_b
   Heterocyst_f6p [cytosol] => Heterocyst_g6p-B [cytosol] + Heterocyst_Av_3708

1508. Heterocyst_PPGK2r_b
   Heterocyst_g6p-B [cytosol] + Heterocyst_h2o [cytosol] => Heterocyst_glc-B [cytosol] + Heterocyst_pi [cytosol] + Heterocyst_Av_4014

1509. Heterocyst_GLUK
   Heterocyst_atp [cytosol] + Heterocyst_glc-B [cytosol] => Heterocyst_adp [cytosol] + Heterocyst_h [cytosol] + Heterocyst_g6p-B [cytosol] + Heterocyst_Av_0933

1510. Heterocyst_PYK
   Heterocyst_adp [cytosol] + Heterocyst_h [cytosol] + Heterocyst_pep [cytosol] => Heterocyst_atp [cytosol] + Heterocyst_pyr [cytosol] + Heterocyst_Av_0494

1511. Heterocyst_HEX1
   Heterocyst_atp [cytosol] + Heterocyst_glc-D [cytosol] => Heterocyst_adp [cytosol] + Heterocyst_g6p [cytosol] + Heterocyst_h [cytosol] + Heterocyst_Av_4339

1512. Heterocyst_PYK
   Heterocyst_adp [cytosol] + Heterocyst_h [cytosol] + Heterocyst_pep [cytosol] => Heterocyst_atp [cytosol] + Heterocyst_pyr [cytosol] + Heterocyst_Av_1694

1513. Heterocyst_GLUK
   Heterocyst_atp [cytosol] + Heterocyst_glc-B [cytosol] => Heterocyst_adp [cytosol] + Heterocyst_h [cytosol] + Heterocyst_g6p-B [cytosol] + Heterocyst_Av_4339

1514. Heterocyst_SUCOAS_b
   Heterocyst_adp [cytosol] + Heterocyst_pi [cytosol] + Heterocyst_succoa [cytosol] => Heterocyst_atp [cytosol] + Heterocyst_coa [cytosol] + Heterocyst_succ [cytosol] + Heterocyst_Av_1783 + Heterocyst_Av_1784

1515. Heterocyst_PFK
   Heterocyst_atp [cytosol] + Heterocyst_f6p [cytosol] => Heterocyst_adp [cytosol] + Heterocyst_h [cytosol] + Heterocyst_fdp [cytosol] + Heterocyst_Av_3044

1516. Heterocyst_ACKr_b
   Heterocyst_adp [cytosol] + Heterocyst_actp [cytosol] => Heterocyst_atp [cytosol] + Heterocyst_ac [cytosol] + Heterocyst_Av_0490

1517. Heterocyst_ACS
   Heterocyst_atp [cytosol] + Heterocyst_coa [cytosol] + Heterocyst_ac [cytosol] => Heterocyst_accoa [cytosol] + Heterocyst_ppi [cytosol] + Heterocyst_amp [cytosol] + Heterocyst_Av_1206

1518. Heterocyst_CS
   Heterocyst_h2o [cytosol] + Heterocyst_accoa [cytosol] + Heterocyst_oaa [cytosol] => Heterocyst_h [cytosol] + Heterocyst_coa [cytosol] + Heterocyst_cit [cytosol] + Heterocyst_Av_2713

1519. Heterocyst_ACONTa_f
   Heterocyst_cit [cytosol] => Heterocyst_h2o [cytosol] + Heterocyst_acon-C [cytosol] + Heterocyst_Av_0569

1520. Heterocyst_ACONTa_b
   Heterocyst_h2o [cytosol] + Heterocyst_acon-C [cytosol] => Heterocyst_cit [cytosol] + Heterocyst_Av_0569

1521. Heterocyst_ACONTb_f
   Heterocyst_h2o [cytosol] + Heterocyst_acon-C [cytosol] => Heterocyst_icit [cytosol] + Heterocyst_Av_0569

1522. Heterocyst_ACONTb_b
   Heterocyst_icit [cytosol] => Heterocyst_h2o [cytosol] + Heterocyst_acon-C [cytosol] + Heterocyst_Av_0569

1523. Heterocyst_ENO_b
   Heterocyst_h2o [cytosol] + Heterocyst_pep [cytosol] => Heterocyst_2pg [cytosol] + Heterocyst_Av_3517

1524. Heterocyst_PGM_f
   Heterocyst_2pg [cytosol] => Heterocyst_3pg [cytosol] + Heterocyst_Av_0723

1525. Heterocyst_PGM_b
   Heterocyst_3pg [cytosol] => Heterocyst_2pg [cytosol] + Heterocyst_Av_0723

1526. Heterocyst_PGM_f
   Heterocyst_2pg [cytosol] => Heterocyst_3pg [cytosol] + Heterocyst_Av_3651

1527. Heterocyst_PGM_b
   Heterocyst_3pg [cytosol] => Heterocyst_2pg [cytosol] + Heterocyst_Av_3651

1528. Heterocyst_ENO_f
   Heterocyst_2pg [cytosol] => Heterocyst_h2o [cytosol] + Heterocyst_pep [cytosol] + Heterocyst_Av_3517

1529. Heterocyst_ALDD2x
   Heterocyst_h2o [cytosol] + Heterocyst_nad [cytosol] + Heterocyst_acald [cytosol] => 2 Heterocyst_h [cytosol] + Heterocyst_nadh [cytosol] + Heterocyst_ac [cytosol] + Heterocyst_Av_1554

1530. Heterocyst_ACKr_f
   Heterocyst_atp [cytosol] + Heterocyst_ac [cytosol] => Heterocyst_adp [cytosol] + Heterocyst_actp [cytosol] + Heterocyst_Av_0490

1531. Heterocyst_APH_f
   Heterocyst_h2o [cytosol] + Heterocyst_actp [cytosol] => Heterocyst_h [cytosol] + Heterocyst_pi [cytosol] + Heterocyst_ac [cytosol] + Heterocyst_Av_4481

1532. Heterocyst_APH_b
   Heterocyst_h [cytosol] + Heterocyst_pi [cytosol] + Heterocyst_ac [cytosol] => Heterocyst_h2o [cytosol] + Heterocyst_actp [cytosol] + Heterocyst_Av_4481

1533. Heterocyst_ALDD2x
   Heterocyst_h2o [cytosol] + Heterocyst_nad [cytosol] + Heterocyst_acald [cytosol] => 2 Heterocyst_h [cytosol] + Heterocyst_nadh [cytosol] + Heterocyst_ac [cytosol] + Heterocyst_Av_2258

1534. Heterocyst_ACt2rpp_b
   Heterocyst_h [cytosol] + Heterocyst_ac [cytosol] => Heterocyst_h [periplasm] + Heterocyst_ac [periplasm]

1535. Heterocyst_ACt2rpp_f
   Heterocyst_h [periplasm] + Heterocyst_ac [periplasm] => Heterocyst_h [cytosol] + Heterocyst_ac [cytosol]

1536. Heterocyst_PYK2
   Heterocyst_h [cytosol] + Heterocyst_pep [cytosol] + Heterocyst_udp [cytosol] => Heterocyst_pyr [cytosol] + Heterocyst_utp [cytosol] + Heterocyst_Av_0494

1537. Heterocyst_PPS
   Heterocyst_atp [cytosol] + Heterocyst_h2o [cytosol] + Heterocyst_pyr [cytosol] => 2 Heterocyst_h [cytosol] + Heterocyst_pi [cytosol] + Heterocyst_pep [cytosol] + Heterocyst_amp [cytosol] + Heterocyst_Av_3388

1538. Heterocyst_PRPPS_b
   Heterocyst_h [cytosol] + Heterocyst_amp [cytosol] + Heterocyst_prpp [cytosol] => Heterocyst_atp [cytosol] + Heterocyst_r5p [cytosol] + Heterocyst_Av_1994

1539. Heterocyst_SUCOAS_f
   Heterocyst_atp [cytosol] + Heterocyst_coa [cytosol] + Heterocyst_succ [cytosol] => Heterocyst_adp [cytosol] + Heterocyst_pi [cytosol] + Heterocyst_succoa [cytosol] + Heterocyst_Av_1783 + Heterocyst_Av_1784

1540. Heterocyst_PPAKr_f
   Heterocyst_adp [cytosol] + Heterocyst_ppap [cytosol] => Heterocyst_atp [cytosol] + Heterocyst_ppa [cytosol] + Heterocyst_Av_0490

1541. Heterocyst_GNK
   Heterocyst_atp [cytosol] + Heterocyst_glcn [cytosol] => Heterocyst_adp [cytosol] + Heterocyst_h [cytosol] + Heterocyst_6pgc [cytosol] + Heterocyst_Av_4858

1542. Heterocyst_GND
   Heterocyst_nadp [cytosol] + Heterocyst_6pgc [cytosol] => Heterocyst_nadph [cytosol] + Heterocyst_co2 [cytosol] + Heterocyst_ru5p-D [cytosol] + Heterocyst_Av_2527

1543. Heterocyst_ICDHyr_b
   Heterocyst_nadph [cytosol] + Heterocyst_co2 [cytosol] + Heterocyst_akg [cytosol] => Heterocyst_nadp [cytosol] + Heterocyst_icit [cytosol] + Heterocyst_Av_4831

1544. Heterocyst_ICDHyr_f
   Heterocyst_nadp [cytosol] + Heterocyst_icit [cytosol] => Heterocyst_nadph [cytosol] + Heterocyst_co2 [cytosol] + Heterocyst_akg [cytosol] + Heterocyst_Av_4831

1545. Heterocyst_HCITS
   Heterocyst_h2o [cytosol] + Heterocyst_accoa [cytosol] + Heterocyst_akg [cytosol] => Heterocyst_h [cytosol] + Heterocyst_coa [cytosol] + Heterocyst_hcit [cytosol] + Heterocyst_Av_0938

1546. Heterocyst_POR_ava
   Heterocyst_pyr [cytosol] + Heterocyst_coa [cytosol] + 2 Heterocyst_fdxo-2:2 [cytosol] => Heterocyst_h [cytosol] + Heterocyst_co2 [cytosol] + Heterocyst_accoa [cytosol] + 2 Heterocyst_fdxr-2:2 [cytosol] + Heterocyst_Av_1080

1547. Heterocyst_G1PACT
   Heterocyst_accoa [cytosol] + Heterocyst_gam1p [cytosol] => Heterocyst_h [cytosol] + Heterocyst_coa [cytosol] + Heterocyst_acgam1p [cytosol] + Heterocyst_Av_1776

1548. Heterocyst_UAGDP
   Heterocyst_h [cytosol] + Heterocyst_utp [cytosol] + Heterocyst_acgam1p [cytosol] => Heterocyst_ppi [cytosol] + Heterocyst_uacgam [cytosol] + Heterocyst_Av_1776

1549. Heterocyst_GALU_b
   Heterocyst_ppi [cytosol] + Heterocyst_udpg [cytosol] => Heterocyst_h [cytosol] + Heterocyst_utp [cytosol] + Heterocyst_g1p [cytosol] + Heterocyst_Av_4927

1550. Heterocyst_GALU_f
   Heterocyst_h [cytosol] + Heterocyst_utp [cytosol] + Heterocyst_g1p [cytosol] => Heterocyst_ppi [cytosol] + Heterocyst_udpg [cytosol] + Heterocyst_Av_4927

1551. Heterocyst_G1PCTYT_b
   Heterocyst_ppi [cytosol] + Heterocyst_cdpglc [cytosol] => Heterocyst_h [cytosol] + Heterocyst_ctp [cytosol] + Heterocyst_g1p [cytosol] + Heterocyst_Av_1106

1552. Heterocyst_G1PCTYT_f
   Heterocyst_h [cytosol] + Heterocyst_ctp [cytosol] + Heterocyst_g1p [cytosol] => Heterocyst_ppi [cytosol] + Heterocyst_cdpglc [cytosol] + Heterocyst_Av_1106

1553. Heterocyst_APAT_f
   Heterocyst_ppi [cytosol] + Heterocyst_ppad [cytosol] => Heterocyst_atp [cytosol] + Heterocyst_ppa [cytosol] + Heterocyst_Av_1206

1554. Heterocyst_PRPPS_f
   Heterocyst_atp [cytosol] + Heterocyst_r5p [cytosol] => Heterocyst_h [cytosol] + Heterocyst_amp [cytosol] + Heterocyst_prpp [cytosol] + Heterocyst_Av_1994

1555. Heterocyst_PRPPS_b
   Heterocyst_h [cytosol] + Heterocyst_amp [cytosol] + Heterocyst_prpp [cytosol] => Heterocyst_atp [cytosol] + Heterocyst_r5p [cytosol] + Heterocyst_Av_4123

1556. Heterocyst_PRPPS_f
   Heterocyst_atp [cytosol] + Heterocyst_r5p [cytosol] => Heterocyst_h [cytosol] + Heterocyst_amp [cytosol] + Heterocyst_prpp [cytosol] + Heterocyst_Av_4123

1557. Heterocyst_PACPT_f
   Heterocyst_h [cytosol] + Heterocyst_amp [cytosol] + Heterocyst_ppcoa [cytosol] => Heterocyst_coa [cytosol] + Heterocyst_ppad [cytosol] + Heterocyst_Av_1206

1558. Heterocyst_POR_ava
   Heterocyst_pyr [cytosol] + Heterocyst_coa [cytosol] + 2 Heterocyst_fdxo-2:2 [cytosol] => Heterocyst_h [cytosol] + Heterocyst_co2 [cytosol] + Heterocyst_accoa [cytosol] + 2 Heterocyst_fdxr-2:2 [cytosol] + Heterocyst_Av_3046

1559. Heterocyst_HCITS
   Heterocyst_h2o [cytosol] + Heterocyst_accoa [cytosol] + Heterocyst_akg [cytosol] => Heterocyst_h [cytosol] + Heterocyst_coa [cytosol] + Heterocyst_hcit [cytosol] + Heterocyst_Av_3956

1560. Heterocyst_PACPT_b
   Heterocyst_coa [cytosol] + Heterocyst_ppad [cytosol] => Heterocyst_h [cytosol] + Heterocyst_amp [cytosol] + Heterocyst_ppcoa [cytosol] + Heterocyst_Av_1206

1561. Heterocyst_ADSL1r_b
   Heterocyst_amp [cytosol] + Heterocyst_fum [cytosol] => Heterocyst_dcamp [cytosol] + Heterocyst_Av_3410

1562. Heterocyst_ADSL1r_f
   Heterocyst_dcamp [cytosol] => Heterocyst_amp [cytosol] + Heterocyst_fum [cytosol] + Heterocyst_Av_3410

1563. Heterocyst_NTD7
   Heterocyst_h2o [cytosol] + Heterocyst_amp [cytosol] => Heterocyst_pi [cytosol] + Heterocyst_adn [cytosol] + Heterocyst_Av_2116

1564. Heterocyst_ADNUC
   Heterocyst_h2o [cytosol] + Heterocyst_adn [cytosol] => Heterocyst_rib-D [cytosol] + Heterocyst_ade [cytosol] + Heterocyst_Av_3071

1565. Heterocyst_ADPT
   Heterocyst_prpp [cytosol] + Heterocyst_ade [cytosol] => Heterocyst_ppi [cytosol] + Heterocyst_amp [cytosol] + Heterocyst_Av_2470

1566. Heterocyst_NTD7
   Heterocyst_h2o [cytosol] + Heterocyst_amp [cytosol] => Heterocyst_pi [cytosol] + Heterocyst_adn [cytosol] + Heterocyst_Av_3836

1567. Heterocyst_ADNUC
   Heterocyst_h2o [cytosol] + Heterocyst_adn [cytosol] => Heterocyst_rib-D [cytosol] + Heterocyst_ade [cytosol] + Heterocyst_Av_3900

1568. Heterocyst_RBK
   Heterocyst_atp [cytosol] + Heterocyst_rib-D [cytosol] => Heterocyst_adp [cytosol] + Heterocyst_h [cytosol] + Heterocyst_r5p [cytosol] + Heterocyst_Av_0252

1569. Heterocyst_PPK2r_b
   Heterocyst_adp [cytosol] + Heterocyst_pppi [cytosol] => Heterocyst_atp [cytosol] + Heterocyst_ppi [cytosol] + Heterocyst_Av_3165

1570. Heterocyst_DRBK
   Heterocyst_atp [cytosol] + Heterocyst_drib [cytosol] => Heterocyst_adp [cytosol] + Heterocyst_h [cytosol] + Heterocyst_2dr5p [cytosol] + Heterocyst_Av_0252

1571. Heterocyst_DRPA
   Heterocyst_2dr5p [cytosol] => Heterocyst_g3p [cytosol] + Heterocyst_acald [cytosol] + Heterocyst_Av_0730

1572. Heterocyst_ALDD2y
   Heterocyst_h2o [cytosol] + Heterocyst_nadp [cytosol] + Heterocyst_acald [cytosol] => 2 Heterocyst_h [cytosol] + Heterocyst_nadph [cytosol] + Heterocyst_ac [cytosol] + Heterocyst_Av_3615

1573. Heterocyst_PYK2
   Heterocyst_h [cytosol] + Heterocyst_pep [cytosol] + Heterocyst_udp [cytosol] => Heterocyst_pyr [cytosol] + Heterocyst_utp [cytosol] + Heterocyst_Av_1694

1574. Heterocyst_PPS
   Heterocyst_atp [cytosol] + Heterocyst_h2o [cytosol] + Heterocyst_pyr [cytosol] => 2 Heterocyst_h [cytosol] + Heterocyst_pi [cytosol] + Heterocyst_pep [cytosol] + Heterocyst_amp [cytosol] + Heterocyst_Av_3841

1575. Heterocyst_ADK1_f
   Heterocyst_atp [cytosol] + Heterocyst_amp [cytosol] => 2 Heterocyst_adp [cytosol] + Heterocyst_Av_0710

1576. Heterocyst_PRASCS_b
   Heterocyst_adp [cytosol] + Heterocyst_h [cytosol] + Heterocyst_pi [cytosol] + Heterocyst_25aics [cytosol] => Heterocyst_atp [cytosol] + Heterocyst_5aizc [cytosol] + Heterocyst_asp-L [cytosol] + Heterocyst_Av_0093

1577. Heterocyst_AIRC3_f
   Heterocyst_5aizc [cytosol] => Heterocyst_5caiz [cytosol] + Heterocyst_Av_2953

1578. Heterocyst_AIRC3_b
   Heterocyst_5caiz [cytosol] => Heterocyst_5aizc [cytosol] + Heterocyst_Av_2953

1579. Heterocyst_PRASCS_f
   Heterocyst_atp [cytosol] + Heterocyst_5aizc [cytosol] + Heterocyst_asp-L [cytosol] => Heterocyst_adp [cytosol] + Heterocyst_h [cytosol] + Heterocyst_pi [cytosol] + Heterocyst_25aics [cytosol] + Heterocyst_Av_0093

1580. Heterocyst_ADSL2r_f
   Heterocyst_25aics [cytosol] => Heterocyst_fum [cytosol] + Heterocyst_aicar [cytosol] + Heterocyst_Av_3410

1581. Heterocyst_ADSL2r_b
   Heterocyst_fum [cytosol] + Heterocyst_aicar [cytosol] => Heterocyst_25aics [cytosol] + Heterocyst_Av_3410

1582. Heterocyst_ADPT2_f
   Heterocyst_ppi [cytosol] + Heterocyst_aicar [cytosol] => Heterocyst_prpp [cytosol] + Heterocyst_C04051 [cytosol] + Heterocyst_Av_2470

1583. Heterocyst_ADPT2_b
   Heterocyst_prpp [cytosol] + Heterocyst_C04051 [cytosol] => Heterocyst_ppi [cytosol] + Heterocyst_aicar [cytosol] + Heterocyst_Av_2470

1584. Heterocyst_AICART_f
   Heterocyst_10fthf [cytosol] + Heterocyst_aicar [cytosol] => Heterocyst_thf [cytosol] + Heterocyst_fprica [cytosol] + Heterocyst_Av_3818

1585. Heterocyst_AICART_b
   Heterocyst_thf [cytosol] + Heterocyst_fprica [cytosol] => Heterocyst_10fthf [cytosol] + Heterocyst_aicar [cytosol] + Heterocyst_Av_3818

1586. Heterocyst_FTHFD
   Heterocyst_h2o [cytosol] + Heterocyst_10fthf [cytosol] => Heterocyst_h [cytosol] + Heterocyst_for [cytosol] + Heterocyst_thf [cytosol] + Heterocyst_Av_4234

1587. Heterocyst_FDH
   Heterocyst_nad [cytosol] + Heterocyst_for [cytosol] => Heterocyst_nadh [cytosol] + Heterocyst_co2 [cytosol] + Heterocyst_Av_4544

1588. Heterocyst_PPC
   Heterocyst_h2o [cytosol] + Heterocyst_pep [cytosol] + Heterocyst_co2 [cytosol] => Heterocyst_h [cytosol] + Heterocyst_pi [cytosol] + Heterocyst_oaa [cytosol] + Heterocyst_Av_2134

1589. Heterocyst_PYK3
   Heterocyst_h [cytosol] + Heterocyst_pep [cytosol] + Heterocyst_gdp [cytosol] => Heterocyst_pyr [cytosol] + Heterocyst_gtp [cytosol] + Heterocyst_Av_0494

1590. Heterocyst_MAN1PT
   Heterocyst_h [cytosol] + Heterocyst_gtp [cytosol] + Heterocyst_man1p [cytosol] => Heterocyst_ppi [cytosol] + Heterocyst_gdpmann [cytosol] + Heterocyst_Av_0182

1591. Heterocyst_GMAND
   Heterocyst_gdpmann [cytosol] => Heterocyst_h2o [cytosol] + Heterocyst_gdpddman [cytosol] + Heterocyst_Av_2097

1592. Heterocyst_GFUCS
   Heterocyst_h [cytosol] + Heterocyst_nadph [cytosol] + Heterocyst_gdpddman [cytosol] => Heterocyst_nadp [cytosol] + Heterocyst_gdpfuc [cytosol] + Heterocyst_Av_2096

1593. Heterocyst_G1DHx_f
   Heterocyst_nadp [cytosol] + Heterocyst_glc-B [cytosol] => Heterocyst_h [cytosol] + Heterocyst_nadph [cytosol] + Heterocyst_g15lac [cytosol] + Heterocyst_Av_1863

1594. Heterocyst_G1DHx_b
   Heterocyst_h [cytosol] + Heterocyst_nadph [cytosol] + Heterocyst_g15lac [cytosol] => Heterocyst_nadp [cytosol] + Heterocyst_glc-B [cytosol] + Heterocyst_Av_1863

1595. Heterocyst_G1DHy_f
   Heterocyst_nad [cytosol] + Heterocyst_glc-B [cytosol] => Heterocyst_h [cytosol] + Heterocyst_nadh [cytosol] + Heterocyst_g15lac [cytosol] + Heterocyst_Av_1863

1596. Heterocyst_G1DHy_b
   Heterocyst_h [cytosol] + Heterocyst_nadh [cytosol] + Heterocyst_g15lac [cytosol] => Heterocyst_nad [cytosol] + Heterocyst_glc-B [cytosol] + Heterocyst_Av_1863

1597. Heterocyst_GAPDi
   Heterocyst_pi [cytosol] + Heterocyst_g3p [cytosol] + Heterocyst_nad [cytosol] => Heterocyst_h [cytosol] + Heterocyst_13dpg [cytosol] + Heterocyst_nadh [cytosol] + Heterocyst_Av_0495

1598. Heterocyst_PYK3
   Heterocyst_h [cytosol] + Heterocyst_pep [cytosol] + Heterocyst_gdp [cytosol] => Heterocyst_pyr [cytosol] + Heterocyst_gtp [cytosol] + Heterocyst_Av_1694

1599. Heterocyst_MAN1PT
   Heterocyst_h [cytosol] + Heterocyst_gtp [cytosol] + Heterocyst_man1p [cytosol] => Heterocyst_ppi [cytosol] + Heterocyst_gdpmann [cytosol] + Heterocyst_Av_2680

1600. Heterocyst_GMAND
   Heterocyst_gdpmann [cytosol] => Heterocyst_h2o [cytosol] + Heterocyst_gdpddman [cytosol] + Heterocyst_Av_3444

1601. Heterocyst_FUM_f
   Heterocyst_h2o [cytosol] + Heterocyst_fum [cytosol] => Heterocyst_mal-L [cytosol] + Heterocyst_Av_3556

1602. Heterocyst_FUM_b
   Heterocyst_mal-L [cytosol] => Heterocyst_h2o [cytosol] + Heterocyst_fum [cytosol] + Heterocyst_Av_3556

1603. Heterocyst_MALEI_b
   Heterocyst_fum [cytosol] => Heterocyst_male [cytosol] + Heterocyst_Av_4999

1604. Heterocyst_MALEI_f
   Heterocyst_male [cytosol] => Heterocyst_fum [cytosol] + Heterocyst_Av_4999

1605. Heterocyst_DHORDfum
   Heterocyst_fum [cytosol] + Heterocyst_dhor-S [cytosol] => Heterocyst_succ [cytosol] + Heterocyst_orot [cytosol] + Heterocyst_Av_3045

1606. Heterocyst_DHORD_b
   Heterocyst_h2o2 [cytosol] + Heterocyst_orot [cytosol] => Heterocyst_o2 [cytosol] + Heterocyst_dhor-S [cytosol] + Heterocyst_Av_3045

1607. Heterocyst_DHORTS_f
   Heterocyst_h2o [cytosol] + Heterocyst_dhor-S [cytosol] => Heterocyst_h [cytosol] + Heterocyst_cbasp [cytosol] + Heterocyst_Av_0120

1608. Heterocyst_DHORTS_b
   Heterocyst_h [cytosol] + Heterocyst_cbasp [cytosol] => Heterocyst_h2o [cytosol] + Heterocyst_dhor-S [cytosol] + Heterocyst_Av_0120

1609. Heterocyst_DHORTS_f
   Heterocyst_h2o [cytosol] + Heterocyst_dhor-S [cytosol] => Heterocyst_h [cytosol] + Heterocyst_cbasp [cytosol] + Heterocyst_Av_3650

1610. Heterocyst_DHORTS_b
   Heterocyst_h [cytosol] + Heterocyst_cbasp [cytosol] => Heterocyst_h2o [cytosol] + Heterocyst_dhor-S [cytosol] + Heterocyst_Av_3650

1611. Heterocyst_DHORD_f
   Heterocyst_o2 [cytosol] + Heterocyst_dhor-S [cytosol] => Heterocyst_h2o2 [cytosol] + Heterocyst_orot [cytosol] + Heterocyst_Av_3045

1612. Heterocyst_CAT
   2 Heterocyst_h2o2 [cytosol] => 2 Heterocyst_h2o [cytosol] + Heterocyst_o2 [cytosol] + Heterocyst_Av_3821

1613. Heterocyst_PGL
   Heterocyst_h2o [cytosol] + Heterocyst_6pgl [cytosol] => Heterocyst_h [cytosol] + Heterocyst_6pgc [cytosol] + Heterocyst_Av_4215

1614. Heterocyst_GND
   Heterocyst_nadp [cytosol] + Heterocyst_6pgc [cytosol] => Heterocyst_nadph [cytosol] + Heterocyst_co2 [cytosol] + Heterocyst_ru5p-D [cytosol] + Heterocyst_Av_C0152

1615. Heterocyst_RBPC_f
   Heterocyst_h2o [cytosol] + Heterocyst_co2 [cytosol] + Heterocyst_rb15bp [cytosol] => 2 Heterocyst_h [cytosol] + 2 Heterocyst_3pg [cytosol] + Heterocyst_Av_3905 + Heterocyst_Av_3907 Closed in the default model.

1616. Heterocyst_RBPC_b
   2 Heterocyst_h [cytosol] + 2 Heterocyst_3pg [cytosol] => Heterocyst_h2o [cytosol] + Heterocyst_co2 [cytosol] + Heterocyst_rb15bp [cytosol] + Heterocyst_Av_3905 + Heterocyst_Av_3907 Closed in the default model.

1617. Heterocyst_GLYCL_2
   Heterocyst_nadh [cytosol] + Heterocyst_co2 [cytosol] + Heterocyst_nh4 [cytosol] + Heterocyst_mlthf [cytosol] => Heterocyst_nad [cytosol] + Heterocyst_thf [cytosol] + Heterocyst_gly [cytosol] + Heterocyst_Av_1651

1618. Heterocyst_GHMT2r_b
   Heterocyst_h2o [cytosol] + Heterocyst_gly [cytosol] + Heterocyst_mlthf [cytosol] => Heterocyst_thf [cytosol] + Heterocyst_ser-L [cytosol] + Heterocyst_Av_2076

1619. Heterocyst_GHMT2r_f
   Heterocyst_thf [cytosol] + Heterocyst_ser-L [cytosol] => Heterocyst_h2o [cytosol] + Heterocyst_gly [cytosol] + Heterocyst_mlthf [cytosol] + Heterocyst_Av_2076

1620. Heterocyst_SGAT_b
   Heterocyst_gly [cytosol] + Heterocyst_hpyr [cytosol] => Heterocyst_glx [cytosol] + Heterocyst_ser-L [cytosol] + Heterocyst_Av_5058

1621. Heterocyst_SGAT_f
   Heterocyst_glx [cytosol] + Heterocyst_ser-L [cytosol] => Heterocyst_gly [cytosol] + Heterocyst_hpyr [cytosol] + Heterocyst_Av_5058

1622. Heterocyst_AGT_b
   Heterocyst_pyr [cytosol] + Heterocyst_gly [cytosol] => Heterocyst_glx [cytosol] + Heterocyst_ala-L [cytosol] + Heterocyst_Av_5058

1623. Heterocyst_AGT_f
   Heterocyst_glx [cytosol] + Heterocyst_ala-L [cytosol] => Heterocyst_pyr [cytosol] + Heterocyst_gly [cytosol] + Heterocyst_Av_5058

1624. Heterocyst_GLYCL
   Heterocyst_nad [cytosol] + Heterocyst_thf [cytosol] + Heterocyst_gly [cytosol] => Heterocyst_nadh [cytosol] + Heterocyst_co2 [cytosol] + Heterocyst_nh4 [cytosol] + Heterocyst_mlthf [cytosol] + Heterocyst_Av_1651

1625. Heterocyst_GLYCL_2
   Heterocyst_nadh [cytosol] + Heterocyst_co2 [cytosol] + Heterocyst_nh4 [cytosol] + Heterocyst_mlthf [cytosol] => Heterocyst_nad [cytosol] + Heterocyst_thf [cytosol] + Heterocyst_gly [cytosol] + Heterocyst_Av_2760

1626. Heterocyst_PRAGS
   Heterocyst_atp [cytosol] + Heterocyst_gly [cytosol] + Heterocyst_pram [cytosol] => Heterocyst_adp [cytosol] + Heterocyst_h [cytosol] + Heterocyst_pi [cytosol] + Heterocyst_gar [cytosol] + Heterocyst_Av_3227

1627. Heterocyst_NDPK1_b
   Heterocyst_adp [cytosol] + Heterocyst_gtp [cytosol] => Heterocyst_atp [cytosol] + Heterocyst_gdp [cytosol] + Heterocyst_Av_3424

1628. Heterocyst_PFK_3
   Heterocyst_atp [cytosol] + Heterocyst_s7p [cytosol] => Heterocyst_adp [cytosol] + Heterocyst_h [cytosol] + Heterocyst_s17bp [cytosol] + Heterocyst_Av_3044

1629. Heterocyst_NDPK10_b
   Heterocyst_adp [cytosol] + Heterocyst_ditp [cytosol] => Heterocyst_atp [cytosol] + Heterocyst_didp [cytosol] + Heterocyst_Av_3424

1630. Heterocyst_XYLK
   Heterocyst_atp [cytosol] + Heterocyst_xylu-D [cytosol] => Heterocyst_adp [cytosol] + Heterocyst_h [cytosol] + Heterocyst_xu5p-D [cytosol] + Heterocyst_Av_2006

1631. Heterocyst_NDPK2_b
   Heterocyst_adp [cytosol] + Heterocyst_utp [cytosol] => Heterocyst_atp [cytosol] + Heterocyst_udp [cytosol] + Heterocyst_Av_3424

1632. Heterocyst_HEX7
   Heterocyst_atp [cytosol] + Heterocyst_fru [cytosol] => Heterocyst_adp [cytosol] + Heterocyst_h [cytosol] + Heterocyst_f6p [cytosol] + Heterocyst_Av_2919

1633. Heterocyst_NDPK3_b
   Heterocyst_adp [cytosol] + Heterocyst_ctp [cytosol] => Heterocyst_atp [cytosol] + Heterocyst_cdp [cytosol] + Heterocyst_Av_3424

1634. Heterocyst_PFK_2
   Heterocyst_atp [cytosol] + Heterocyst_tag6p-D [cytosol] => Heterocyst_adp [cytosol] + Heterocyst_h [cytosol] + Heterocyst_tagdp-D [cytosol] + Heterocyst_Av_3044

1635. Heterocyst_NDPK4_b
   Heterocyst_adp [cytosol] + Heterocyst_dttp [cytosol] => Heterocyst_atp [cytosol] + Heterocyst_dtdp [cytosol] + Heterocyst_Av_3424

1636. Heterocyst_GLGC
   Heterocyst_atp [cytosol] + Heterocyst_h [cytosol] + Heterocyst_g1p [cytosol] => Heterocyst_ppi [cytosol] + Heterocyst_adpglc [cytosol] + Heterocyst_Av_2020

1637. Heterocyst_GLCS1
   Heterocyst_adpglc [cytosol] => Heterocyst_adp [cytosol] + Heterocyst_h [cytosol] + Heterocyst_glycogen [cytosol] + Heterocyst_Av_2631

1638. Heterocyst_NDPK5_b
   Heterocyst_adp [cytosol] + Heterocyst_dgtp [cytosol] => Heterocyst_atp [cytosol] + Heterocyst_dgdp [cytosol] + Heterocyst_Av_3424

1639. Heterocyst_ACGAMK
   Heterocyst_atp [cytosol] + Heterocyst_acgam [cytosol] => Heterocyst_adp [cytosol] + Heterocyst_h [cytosol] + Heterocyst_acgam6p [cytosol] + Heterocyst_Av_2007

1640. Heterocyst_AGDC
   Heterocyst_h2o [cytosol] + Heterocyst_acgam6p [cytosol] => Heterocyst_ac [cytosol] + Heterocyst_gam6p [cytosol] + Heterocyst_Av_2952

1641. Heterocyst_PGAMT_b
   Heterocyst_gam6p [cytosol] => Heterocyst_gam1p [cytosol] + Heterocyst_Av_3769

1642. Heterocyst_PGAMT_f
   Heterocyst_gam1p [cytosol] => Heterocyst_gam6p [cytosol] + Heterocyst_Av_3769

1643. Heterocyst_G6PDA
   Heterocyst_h2o [cytosol] + Heterocyst_gam6p [cytosol] => Heterocyst_f6p [cytosol] + Heterocyst_nh4 [cytosol] + Heterocyst_Av_4629

1644. Heterocyst_TKT2_b
   Heterocyst_f6p [cytosol] + Heterocyst_g3p [cytosol] => Heterocyst_xu5p-D [cytosol] + Heterocyst_e4p [cytosol] + Heterocyst_Av_1655

1645. Heterocyst_TKT2_f
   Heterocyst_xu5p-D [cytosol] + Heterocyst_e4p [cytosol] => Heterocyst_f6p [cytosol] + Heterocyst_g3p [cytosol] + Heterocyst_Av_1655

1646. Heterocyst_TKT2_b
   Heterocyst_f6p [cytosol] + Heterocyst_g3p [cytosol] => Heterocyst_xu5p-D [cytosol] + Heterocyst_e4p [cytosol] + Heterocyst_Av_3645

1647. Heterocyst_TKT2_f
   Heterocyst_xu5p-D [cytosol] + Heterocyst_e4p [cytosol] => Heterocyst_f6p [cytosol] + Heterocyst_g3p [cytosol] + Heterocyst_Av_3645

1648. Heterocyst_TALA_b
   Heterocyst_f6p [cytosol] + Heterocyst_e4p [cytosol] => Heterocyst_g3p [cytosol] + Heterocyst_s7p [cytosol] + Heterocyst_Av_0493

1649. Heterocyst_TPI_b
   Heterocyst_g3p [cytosol] => Heterocyst_dhap [cytosol] + Heterocyst_Av_3290

1650. Heterocyst_TPI_f
   Heterocyst_dhap [cytosol] => Heterocyst_g3p [cytosol] + Heterocyst_Av_3290

1651. Heterocyst_GAPDi
   Heterocyst_pi [cytosol] + Heterocyst_g3p [cytosol] + Heterocyst_nad [cytosol] => Heterocyst_h [cytosol] + Heterocyst_13dpg [cytosol] + Heterocyst_nadh [cytosol] + Heterocyst_Av_3715

1652. Heterocyst_PYK4
   Heterocyst_h [cytosol] + Heterocyst_pep [cytosol] + Heterocyst_cdp [cytosol] => Heterocyst_pyr [cytosol] + Heterocyst_ctp [cytosol] + Heterocyst_Av_0494

1653. Heterocyst_DASYN160
   Heterocyst_h [cytosol] + Heterocyst_ctp [cytosol] + Heterocyst_pa160 [cytosol] => Heterocyst_ppi [cytosol] + Heterocyst_cdpdhdecg [cytosol] + Heterocyst_Av_1818

1654. Heterocyst_PGSA160
   Heterocyst_glyc3p [cytosol] + Heterocyst_cdpdhdecg [cytosol] => Heterocyst_h [cytosol] + Heterocyst_cmp [cytosol] + Heterocyst_pgp160 [cytosol] + Heterocyst_Av_1643

1655. Heterocyst_NTD4
   Heterocyst_h2o [cytosol] + Heterocyst_cmp [cytosol] => Heterocyst_pi [cytosol] + Heterocyst_cytd [cytosol] + Heterocyst_Av_2116

1656. Heterocyst_PPGKr_f
   Heterocyst_glc-D [cytosol] + Heterocyst_pi [cytosol] => Heterocyst_g6p [cytosol] + Heterocyst_h2o [cytosol] + Heterocyst_Av_4014

1657. Heterocyst_PGI_f
   Heterocyst_g6p [cytosol] => Heterocyst_f6p [cytosol] + Heterocyst_Av_3708

1658. Heterocyst_TALA_b
   Heterocyst_f6p [cytosol] + Heterocyst_e4p [cytosol] => Heterocyst_g3p [cytosol] + Heterocyst_s7p [cytosol] + Heterocyst_Av_1681

1659. Heterocyst_TKT1_b
   Heterocyst_g3p [cytosol] + Heterocyst_s7p [cytosol] => Heterocyst_xu5p-D [cytosol] + Heterocyst_r5p [cytosol] + Heterocyst_Av_1655

1660. Heterocyst_RPI_f
   Heterocyst_r5p [cytosol] => Heterocyst_ru5p-D [cytosol] + Heterocyst_Av_4491

1661. Heterocyst_RPE_f
   Heterocyst_ru5p-D [cytosol] => Heterocyst_xu5p-D [cytosol] + Heterocyst_Av_4675

1662. Heterocyst_RPE_b
   Heterocyst_xu5p-D [cytosol] => Heterocyst_ru5p-D [cytosol] + Heterocyst_Av_4675

1663. Heterocyst_RPI_b
   Heterocyst_ru5p-D [cytosol] => Heterocyst_r5p [cytosol] + Heterocyst_Av_4491

1664. Heterocyst_TKT1_f
   Heterocyst_xu5p-D [cytosol] + Heterocyst_r5p [cytosol] => Heterocyst_g3p [cytosol] + Heterocyst_s7p [cytosol] + Heterocyst_Av_1655

1665. Heterocyst_TKT1_b
   Heterocyst_g3p [cytosol] + Heterocyst_s7p [cytosol] => Heterocyst_xu5p-D [cytosol] + Heterocyst_r5p [cytosol] + Heterocyst_Av_3645

1666. Heterocyst_TKT1_f
   Heterocyst_xu5p-D [cytosol] + Heterocyst_r5p [cytosol] => Heterocyst_g3p [cytosol] + Heterocyst_s7p [cytosol] + Heterocyst_Av_3645